A KEGG organism pathway
Organism: Micromonospora halotolerans (Prokaryotes > Bacteria > Actinomycetota > Micromonospora)
Genes are placed on KEGG's reference pathway by orthology. The organism may not use every step.

[Reaction sequence 1 (genes listed for only part of it)]
(1) Palmitoyl-CoA => trans-Hexadec-2-enoyl-CoA. Palmitoyl-CoA + FAD <=> trans-Hexadec-2-enoyl-CoA + FADH2 (R01279, EC 1.3.3.6, 1.3.8.7, 1.3.8.8). Catalysed by acyl-CoA oxidase: RMN56_30295; acyl-CoA dehydrogenase: RMN56_00675, RMN56_02985, RMN56_13135, RMN56_19185, RMN56_23780, RMN56_25585; long-chain-acyl-CoA dehydrogenase: RMN56_03710.
(2) trans-Hexadec-2-enoyl-CoA <=> (S)-3-Hydroxyhexadecanoyl-CoA. (S)-3-Hydroxyhexadecanoyl-CoA <=> trans-Hexadec-2-enoyl-CoA + H2O (R04738, EC 4.2.1.17). Catalysed by enoyl-CoA hydratase: RMN56_05165.
(3) (S)-3-Hydroxyhexadecanoyl-CoA <=> 3-Oxopalmitoyl-CoA. Reaction R04737. No gene is listed for this step.
(4) 3-Oxopalmitoyl-CoA <=> Tetradecanoyl-CoA + Acetyl-CoA. Tetradecanoyl-CoA + Acetyl-CoA <=> CoA + 3-Oxopalmitoyl-CoA (R03991, EC 2.3.1.16). Catalysed by acetyl-CoA acyltransferase: RMN56_03245, RMN56_12385, RMN56_30760.
(5) Tetradecanoyl-CoA => trans-Tetradec-2-enoyl-CoA. Tetradecanoyl-CoA + FAD <=> trans-Tetradec-2-enoyl-CoA + FADH2 (R03990, EC 1.3.3.6, 1.3.8.7, 1.3.8.8). Catalysed by acyl-CoA oxidase: RMN56_30295; acyl-CoA dehydrogenase: RMN56_00675, RMN56_02985, RMN56_13135, RMN56_19185, RMN56_23780, RMN56_25585; long-chain-acyl-CoA dehydrogenase: RMN56_03710.
(6) trans-Tetradec-2-enoyl-CoA <=> (S)-3-Hydroxytetradecanoyl-CoA. (S)-3-Hydroxytetradecanoyl-CoA <=> trans-Tetradec-2-enoyl-CoA + H2O (R04740, EC 4.2.1.17). Catalysed by enoyl-CoA hydratase: RMN56_05165.
(7) (S)-3-Hydroxytetradecanoyl-CoA <=> 3-Oxotetradecanoyl-CoA. Reaction R04739. No gene is listed for this step.
(8) 3-Oxotetradecanoyl-CoA <=> Lauroyl-CoA + Acetyl-CoA. Lauroyl-CoA + Acetyl-CoA <=> CoA + 3-Oxotetradecanoyl-CoA (R03858, EC 2.3.1.16). Catalysed by acetyl-CoA acyltransferase: RMN56_03245, RMN56_12385, RMN56_30760.
(9) Lauroyl-CoA => 2-trans-Dodecenoyl-CoA. Lauroyl-CoA + FAD <=> 2-trans-Dodecenoyl-CoA + FADH2 (R03857, EC 1.3.3.6, 1.3.8.7, 1.3.8.8). Catalysed by acyl-CoA oxidase: RMN56_30295; acyl-CoA dehydrogenase: RMN56_00675, RMN56_02985, RMN56_13135, RMN56_19185, RMN56_23780, RMN56_25585; long-chain-acyl-CoA dehydrogenase: RMN56_03710.
(10) 2-trans-Dodecenoyl-CoA <=> (S)-3-Hydroxydodecanoyl-CoA. (S)-3-Hydroxydodecanoyl-CoA <=> 2-trans-Dodecenoyl-CoA + H2O (R04170, EC 4.2.1.17). Catalysed by enoyl-CoA hydratase: RMN56_05165.
(11) (S)-3-Hydroxydodecanoyl-CoA <=> 3-Oxododecanoyl-CoA. Reaction R04741. No gene is listed for this step.
(12) 3-Oxododecanoyl-CoA <=> Decanoyl-CoA + Acetyl-CoA. Decanoyl-CoA + Acetyl-CoA <=> CoA + 3-Oxododecanoyl-CoA (R04742, EC 2.3.1.16). Catalysed by acetyl-CoA acyltransferase: RMN56_03245, RMN56_12385, RMN56_30760.
(13) Decanoyl-CoA => trans-Dec-2-enoyl-CoA. Decanoyl-CoA + FAD <=> trans-Dec-2-enoyl-CoA + FADH2 (R04754, EC 1.3.3.6, 1.3.8.7, 1.3.8.8). Catalysed by acyl-CoA oxidase: RMN56_30295; acyl-CoA dehydrogenase: RMN56_00675, RMN56_02985, RMN56_13135, RMN56_19185, RMN56_23780, RMN56_25585; long-chain-acyl-CoA dehydrogenase: RMN56_03710.
(14) trans-Dec-2-enoyl-CoA <=> (S)-Hydroxydecanoyl-CoA. (S)-Hydroxydecanoyl-CoA <=> trans-Dec-2-enoyl-CoA + H2O (R04744, EC 4.2.1.17). Catalysed by enoyl-CoA hydratase: RMN56_05165.
(15) (S)-Hydroxydecanoyl-CoA <=> 3-Oxodecanoyl-CoA. Reaction R04743. No gene is listed for this step.
(16) 3-Oxodecanoyl-CoA <=> Octanoyl-CoA + Acetyl-CoA. Octanoyl-CoA + Acetyl-CoA <=> CoA + 3-Oxodecanoyl-CoA (R03778, EC 2.3.1.16). Catalysed by acetyl-CoA acyltransferase: RMN56_03245, RMN56_12385, RMN56_30760.
(17) Octanoyl-CoA => trans-Oct-2-enoyl-CoA. Octanoyl-CoA + FAD <=> trans-Oct-2-enoyl-CoA + FADH2 (R03777, EC 1.3.3.6, 1.3.8.7, 1.3.8.8). Catalysed by acyl-CoA oxidase: RMN56_30295; acyl-CoA dehydrogenase: RMN56_00675, RMN56_02985, RMN56_13135, RMN56_19185, RMN56_23780, RMN56_25585; long-chain-acyl-CoA dehydrogenase: RMN56_03710.
(18) trans-Oct-2-enoyl-CoA <=> (S)-3-Hydroxyoctanoyl-CoA. (S)-3-Hydroxyoctanoyl-CoA <=> trans-Oct-2-enoyl-CoA + H2O (R04746, EC 4.2.1.17). Catalysed by enoyl-CoA hydratase: RMN56_05165.
(19) (S)-3-Hydroxyoctanoyl-CoA <=> 3-Oxooctanoyl-CoA. Reaction R04745. No gene is listed for this step.
(20) 3-Oxooctanoyl-CoA <=> Hexanoyl-CoA + Acetyl-CoA. Hexanoyl-CoA + Acetyl-CoA <=> CoA + 3-Oxooctanoyl-CoA (R04747, EC 2.3.1.16). Catalysed by acetyl-CoA acyltransferase: RMN56_03245, RMN56_12385, RMN56_30760.
(21) Hexanoyl-CoA => trans-Hex-2-enoyl-CoA. Hexanoyl-CoA + FAD <=> trans-Hex-2-enoyl-CoA + FADH2 (R04751, EC 1.3.3.6, 1.3.8.7, 1.3.8.8). Catalysed by acyl-CoA oxidase: RMN56_30295; acyl-CoA dehydrogenase: RMN56_00675, RMN56_02985, RMN56_13135, RMN56_19185, RMN56_23780, RMN56_25585; long-chain-acyl-CoA dehydrogenase: RMN56_03710.
(22) trans-Hex-2-enoyl-CoA <=> (S)-Hydroxyhexanoyl-CoA. (S)-Hydroxyhexanoyl-CoA <=> trans-Hex-2-enoyl-CoA + H2O (R04749, EC 4.2.1.17). Catalysed by enoyl-CoA hydratase: RMN56_05165.
(23) (S)-Hydroxyhexanoyl-CoA <=> 3-Oxohexanoyl-CoA. Reaction R04748. No gene is listed for this step.
(24) 3-Oxohexanoyl-CoA <=> Butanoyl-CoA + Acetyl-CoA. Acetyl-CoA + Butanoyl-CoA <=> CoA + 3-Oxohexanoyl-CoA (R01177, EC 2.3.1.16, 2.3.1.9). Catalysed by acetyl-CoA C-acetyltransferase: RMN56_07100, RMN56_10655, RMN56_17365; acetyl-CoA acyltransferase: RMN56_03245, RMN56_12385, RMN56_30760.
(25) Butanoyl-CoA <=> Crotonoyl-CoA. Butanoyl-CoA + FAD <=> FADH2 + Crotonoyl-CoA (R01175, EC 1.3.3.6, 1.3.8.7). Catalysed by acyl-CoA oxidase: RMN56_30295; acyl-CoA dehydrogenase: RMN56_00675, RMN56_02985, RMN56_13135, RMN56_19185, RMN56_23780, RMN56_25585.
(26) Crotonoyl-CoA <=> (S)-3-Hydroxybutanoyl-CoA. (S)-3-Hydroxybutanoyl-CoA <=> Crotonoyl-CoA + H2O (R03026, EC 4.2.1.17). Catalysed by enoyl-CoA hydratase: RMN56_05165.
(27) (S)-3-Hydroxybutanoyl-CoA <=> Acetoacetyl-CoA. Reaction R01975. No gene is listed for this step.
(28) Acetoacetyl-CoA <=> Acetyl-CoA. 2 Acetyl-CoA <=> CoA + Acetoacetyl-CoA (R00238, EC 2.3.1.16, 2.3.1.9). Catalysed by acetyl-CoA C-acetyltransferase: RMN56_07100, RMN56_10655, RMN56_17365; acetyl-CoA acyltransferase: RMN56_03245, RMN56_12385, RMN56_30760.

[Further reactions]
Acetyl-[acyl-carrier protein] + Malonyl-[acyl-carrier protein] => Acetoacetyl-[acp]. Acetyl-[acyl-carrier protein] + Malonyl-[acyl-carrier protein] <=> Acetoacetyl-[acp] + CO2 + Acyl-carrier protein (R04355, EC 2.3.1.179). Catalysed by 3-oxoacyl-[acyl-carrier-protein] synthase II: fabF (RMN56_19330), RMN56_24430, RMN56_24445.
Acetoacetyl-[acp] => (3R)-3-Hydroxybutanoyl-[acyl-carrier protein]. (3R)-3-Hydroxybutanoyl-[acyl-carrier protein] + NADP+ <=> Acetoacetyl-[acp] + NADPH + H+ (R04533, EC 1.1.1.100). Catalysed by 3-oxoacyl-[acyl-carrier protein] reductase: RMN56_01260, RMN56_08290, RMN56_10660, RMN56_12860, fabG (RMN56_16960), RMN56_18515, RMN56_19565, RMN56_21830, fabG (RMN56_25600), RMN56_29360.
Butyryl-[acp] + Malonyl-[acyl-carrier protein] => 3-Oxohexanoyl-[acp]. Butyryl-[acp] + Malonyl-[acyl-carrier protein] <=> 3-Oxohexanoyl-[acp] + CO2 + Acyl-carrier protein (R04952, EC 2.3.1.179). Catalysed by 3-oxoacyl-[acyl-carrier-protein] synthase II: fabF, RMN56_24430, RMN56_24445.
3-Oxohexanoyl-[acp] => (3R)-3-Hydroxyhexanoyl-[acyl-carrier protein]. (3R)-3-Hydroxyhexanoyl-[acyl-carrier protein] + NADP+ <=> 3-Oxohexanoyl-[acp] + NADPH + H+ (R04953, EC 1.1.1.100). Catalysed by 3-oxoacyl-[acyl-carrier protein] reductase: RMN56_01260, RMN56_08290, RMN56_10660, RMN56_12860, fabG, RMN56_18515, RMN56_19565, RMN56_21830, RMN56_29360.
Hexanoyl-[acp] + Malonyl-[acyl-carrier protein] => 3-Oxooctanoyl-[acp]. Hexanoyl-[acp] + Malonyl-[acyl-carrier protein] <=> 3-Oxooctanoyl-[acp] + CO2 + Acyl-carrier protein (R04957, EC 2.3.1.179). Catalysed by 3-oxoacyl-[acyl-carrier-protein] synthase II: fabF, RMN56_24430, RMN56_24445.
3-Oxooctanoyl-[acp] => (3R)-3-Hydroxyoctanoyl-[acyl-carrier protein]. (3R)-3-Hydroxyoctanoyl-[acyl-carrier protein] + NADP+ <=> 3-Oxooctanoyl-[acp] + NADPH + H+ (R04536, EC 1.1.1.100). Catalysed by 3-oxoacyl-[acyl-carrier protein] reductase: RMN56_01260, RMN56_08290, RMN56_10660, RMN56_12860, fabG, RMN56_18515, RMN56_19565, RMN56_21830, RMN56_29360.
Octanoyl-[acp] + Malonyl-[acyl-carrier protein] => 3-Oxodecanoyl-[acp]. Octanoyl-[acp] + Malonyl-[acyl-carrier protein] <=> 3-Oxodecanoyl-[acp] + CO2 + Acyl-carrier protein (R04960, EC 2.3.1.179). Catalysed by 3-oxoacyl-[acyl-carrier-protein] synthase II: fabF, RMN56_24430, RMN56_24445.
3-Oxodecanoyl-[acp] => (3R)-3-Hydroxydecanoyl-[acyl-carrier protein]. (3R)-3-Hydroxydecanoyl-[acyl-carrier protein] + NADP+ <=> 3-Oxodecanoyl-[acp] + NADPH (R04534, EC 1.1.1.100). Catalysed by 3-oxoacyl-[acyl-carrier protein] reductase: RMN56_01260, RMN56_08290, RMN56_10660, RMN56_12860, fabG, RMN56_18515, RMN56_19565, RMN56_21830, RMN56_29360.
Decanoyl-[acp] + Malonyl-[acyl-carrier protein] => 3-Oxododecanoyl-[acp]. Decanoyl-[acp] + Malonyl-[acyl-carrier protein] <=> 3-Oxododecanoyl-[acp] + CO2 + Acyl-carrier protein (R04963, EC 2.3.1.179). Catalysed by 3-oxoacyl-[acyl-carrier-protein] synthase II: fabF, RMN56_24430, RMN56_24445.
3-Oxododecanoyl-[acp] => (3R)-3-Hydroxydodecanoyl-[acyl-carrier protein]. (3R)-3-Hydroxydodecanoyl-[acyl-carrier protein] + NADP+ <=> 3-Oxododecanoyl-[acp] + NADPH + H+ (R04964, EC 1.1.1.100). Catalysed by 3-oxoacyl-[acyl-carrier protein] reductase: RMN56_01260, RMN56_08290, RMN56_10660, RMN56_12860, fabG, RMN56_18515, RMN56_19565, RMN56_21830, RMN56_29360.
Dodecanoyl-[acyl-carrier protein] + Malonyl-[acyl-carrier protein] => 3-Oxotetradecanoyl-[acp]. Dodecanoyl-[acyl-carrier protein] + Malonyl-[acyl-carrier protein] <=> 3-Oxotetradecanoyl-[acp] + CO2 + Acyl-carrier protein (R04726, EC 2.3.1.179). Catalysed by 3-oxoacyl-[acyl-carrier-protein] synthase II: fabF, RMN56_24430, RMN56_24445.
3-Oxotetradecanoyl-[acp] => (3R)-3-Hydroxytetradecanoyl-[acyl-carrier protein]. (3R)-3-Hydroxytetradecanoyl-[acyl-carrier protein] + NADP+ <=> 3-Oxotetradecanoyl-[acp] + NADPH + H+ (R04566, EC 1.1.1.100). Catalysed by 3-oxoacyl-[acyl-carrier protein] reductase: RMN56_01260, RMN56_08290, RMN56_10660, RMN56_12860, fabG, RMN56_18515, RMN56_19565, RMN56_21830, RMN56_29360.
Tetradecanoyl-[acp] + Malonyl-[acyl-carrier protein] => 3-Oxohexadecanoyl-[acp]. Tetradecanoyl-[acp] + Malonyl-[acyl-carrier protein] <=> 3-Oxohexadecanoyl-[acp] + CO2 + Acyl-carrier protein (R04968, EC 2.3.1.179). Catalysed by 3-oxoacyl-[acyl-carrier-protein] synthase II: fabF, RMN56_24430, RMN56_24445.
3-Oxohexadecanoyl-[acp] => (3R)-3-Hydroxypalmitoyl-[acyl-carrier protein]. (3R)-3-Hydroxypalmitoyl-[acyl-carrier protein] + NADP+ <=> 3-Oxohexadecanoyl-[acp] + NADPH + H+ (R04543, EC 1.1.1.100). Catalysed by 3-oxoacyl-[acyl-carrier protein] reductase: RMN56_01260, RMN56_08290, RMN56_10660, RMN56_12860, fabG, RMN56_18515, RMN56_19565, RMN56_21830, RMN56_29360.
(6Z,9Z,12Z,15Z,18Z,21Z)-Tetracosahexaenoyl-CoA => (2E,6Z,9Z,12Z,15Z,18Z,21Z)-Tetracosaheptaenoyl-CoA. (6Z,9Z,12Z,15Z,18Z,21Z)-Tetracosahexaenoyl-CoA + Oxygen <=> (2E,6Z,9Z,12Z,15Z,18Z,21Z)-Tetracosaheptaenoyl-CoA + Hydrogen peroxide (R07934, EC 1.3.3.6). Catalysed by acyl-CoA oxidase: RMN56_30295.
(6Z,9Z,12Z,15Z,18Z)-Tetracosapentaenoyl-CoA => (2E,6Z,9Z,12Z,15Z,18Z)-Tetracosahexaenoyl-CoA. (6Z,9Z,12Z,15Z,18Z)-Tetracosapentaenoyl-CoA + Oxygen <=> (2E,6Z,9Z,12Z,15Z,18Z)-Tetracosahexaenoyl-CoA + Hydrogen peroxide (R07950, EC 1.3.3.6). Catalysed by acyl-CoA oxidase: RMN56_30295.
Acetyl-CoA => Malonyl-CoA. ATP + Acetyl-CoA + HCO3- <=> ADP + Orthophosphate + Malonyl-CoA (R00742, EC 6.4.1.2). Catalysed by acetyl-CoA carboxylase, biotin carboxylase subunit: RMN56_11380, RMN56_24380; acetyl-CoA carboxylase biotin carboxyl carrier protein: RMN56_16605, accB (RMN56_24375); acetyl-CoA/propionyl-CoA/long-chain acyl-CoA carboxylase, biotin carboxylase, biotin carboxyl carrier protein: RMN56_07520.
Acetyl-CoA + Malonyl-[acyl-carrier protein] => Acetoacetyl-[acp]. Acetyl-CoA + Malonyl-[acyl-carrier protein] <=> Acetoacetyl-[acp] + CoA + CO2 (R10707, EC 2.3.1.180). Catalysed by 3-oxoacyl-[acyl-carrier-protein] synthase III: RMN56_19340, RMN56_29895.
Hexadecanoic acid => Palmitoyl-CoA. ATP + Hexadecanoic acid + CoA <=> AMP + Palmitoyl-CoA + Diphosphate (R01280, EC 6.2.1.3). Catalysed by long-chain-fatty-acid---CoA ligase: RMN56_14610, RMN56_20390, RMN56_21105, RMN56_23525, RMN56_30080, RMN56_32270.
Hexadecanoyl-[acp] => 3-Oxostearoyl-[acp]. Hexadecanoyl-[acp] + Malonyl-[acyl-carrier protein] <=> 3-Oxostearoyl-[acp] + Acyl-carrier protein + CO2 (R07762, EC 2.3.1.179). Catalysed by 3-oxoacyl-[acyl-carrier-protein] synthase II: fabF, RMN56_24430, RMN56_24445.
3-Oxostearoyl-[acp] => (3R)-3-Hydroxyoctadecanoyl-[acyl-carrier protein]. 3-Oxostearoyl-[acp] + NADPH + H+ <=> (3R)-3-Hydroxyoctadecanoyl-[acyl-carrier protein] + NADP+ (R07763, EC 1.1.1.100). Catalysed by 3-oxoacyl-[acyl-carrier protein] reductase: RMN56_01260, RMN56_08290, RMN56_10660, RMN56_12860, fabG, RMN56_18515, RMN56_19565, RMN56_21830, RMN56_29360.
Links Octadecanoyl-[acyl-carrier protein] and Oleoyl-[acyl-carrier protein]. Octadecanoyl-[acyl-carrier protein] + 2 Reduced ferredoxin + Oxygen + 2 H+ <=> Oleoyl-[acyl-carrier protein] + 2 Oxidized ferredoxin + 2 H2O (R03370, EC 1.14.19.2). Catalysed by acyl-[acyl-carrier protein] desaturase: RMN56_00535.
Links Stearoyl-CoA and Oleoyl-CoA. Stearoyl-CoA + 2 Ferrocytochrome b5 + Oxygen + 2 H+ <=> Oleoyl-CoA + 2 Ferricytochrome b5 + 2 H2O (R02222, EC 1.14.19.1). Catalysed by stearoyl-CoA desaturase (Delta-9 desaturase): RMN56_07930.
Links Stearoyl-CoA and Oleoyl-CoA. Stearoyl-CoA + NADPH + H+ + Oxygen <=> Oleoyl-CoA + NADP+ + 2 H2O (R12048, EC 1.14.19.-). Catalysed by NADPH-dependent stearoyl-CoA 9-desaturase: RMN56_32325; stearoyl-CoA 9-desaturase NADPH oxidoreductase: RMN56_32330.

This pathway is Fatty acid metabolism - Micromonospora halotolerans.
KEGG pathway mhaw01212
Class: Pathway map

[Modules complete in this genome]
beta-Oxidation, acyl-CoA synthesis (M00086)

[Related pathways]
Citrate cycle (TCA cycle)
